One subsystem of Lactobacillus rhamnosus strain Lrh22 (Tjmoutinho/Lactobacillus), a genome-scale metabolic model of Lacticaseibacillus rhamnosus: 3 reactions and 3 genes.
The model file names no subsystems; reactions are grouped by the subsystem or pathway that their identifiers have in BiGG, VMH, KEGG or MetaCyc, so a group may be only a fragment of its pathway.

reaction | equation | compartment | EC | gene rule | PMID
glutamate racemase | L-Glutamate ⇌ D-Glutamate | cytosol | 5.1.1.3 | 47715_._144_._peg_._2865 or 47715_._144_._peg_._179 | -
UDP-N-acetylmuramoyl-L-alanine:D-glutamate ligase(ADP-forming) | ATP + D-Glutamate + UDP-N-acetylmuramoyl-L-alanine → ADP + Phosphate + H+ + UDP-N-acetylmuramoyl-L-alanyl-D-glutamate | cytosol | 6.3.2.9 | 47715_._144_._peg_._1876 | -
UDP-N-acetylmuramate:L-alanine ligase (ADP-forming) | ATP + L-Alanine + UDP-MurNAc → ADP + Phosphate + H+ + UDP-N-acetylmuramoyl-L-alanine | cytosol | 6.3.2.8 | - | -

Genes: 47715_._144_._peg_._1876, 47715_._144_._peg_._2865, 47715_._144_._peg_._179

Subsystem: D-Glutamine and D-glutamate metabolism